Phenylalanine, tyrosine and tryptophan biosynthesis in Limosilactobacillus fermentum
Subsystem of Lactobacillus fermentum strain DSM 20055 (Tjmoutinho/Lactobacillus), a genome-scale metabolic model of Limosilactobacillus fermentum. It holds 5 reactions and 5 genes.
The model file names no subsystems; reactions are grouped by the subsystem or pathway that their identifiers have in BiGG, VMH, KEGG or MetaCyc, so a group may be only a fragment of its pathway.

1. ATP:shikimate 3-phosphotransferase, EC 2.7.1.71
   ATP + Shikimate <=> ADP + H+ + 3-phosphoshikimate  (cytosol)
   Genes: 1613__SBML_DOT(SBML_DOT__peg_._269

2. 5-O-(1-Carboxyvinyl)-3-phosphoshikimate phosphate-lyase (chorismate-forming), EC 4.2.3.5
   5-O--1-Carboxyvinyl-3-phosphoshikimate => Phosphate + Chorismate  (cytosol)
   Genes: 1613__SBML_DOT(SBML_DOT__peg_._265

3. L-arogenate:2-oxoglutarate aminotransferase, EC 2.6.1.57, 2.6.1.78
   Oxaloacetate + Pretyrosine <=> L-Aspartate + Prephenate  (cytosol)
   Genes: 1613__SBML_DOT(SBML_DOT__peg_._271

4. Prephenate:NAD+ oxidoreductase(decarboxylating), EC 1.3.1.12
   NAD + Prephenate => NADH + CO2 + p-hydroxyphenylpyruvate  (cytosol)
   Genes: 1613__SBML_DOT(SBML_DOT__peg_._268

5. Prephenate:NADP+ oxidoreductase(decarboxylating), EC 1.3.1.13
   NADP + Prephenate => NADPH + CO2 + p-hydroxyphenylpyruvate  (cytosol)
   Genes: 1613__SBML_DOT(SBML_DOT__peg_._268